One subsystem of 2775506928_genes (wtscott31/megasphaera-mjr8396c-gem), a genome-scale metabolic model of an organism or community that the file does not name: 6 reactions and 5 genes.

1. (R)-3-Hydroxytetradecanoly-[acyl-carrier-protein]:UDP-N-acetyl-glucosamine 3-O-(3-hydroxytetradecanoyl)transferase, EC 2.3.1.129
   UDP-N-acetylglucosamine + HMA -> UDP-3-O-(beta-hydroxymyristoyl)-N-acetylglucosamine + ACP  (cytosol)
   Genes: 2776381783

2. UDP-3-O-[(3R)-3-hydroxymyristoyl]-N-acetylglucosamine amidohydrolase, EC 3.5.1.108
   H2O + UDP-3-O-(beta-hydroxymyristoyl)-N-acetylglucosamine <-> Acetate + UDP-3-O-(beta-hydroxymyristoyl)-D-glucosamine  (cytosol)
   Genes: 2776381785

3. (3R)-3-hydroxymyristoyl-[acyl-carrier protein]:UDP-3-O-[(3R)-3-hydroxymyristoyl]-alpha-D-glucosamine N-acetyltransferase, EC 2.3.1.191
   UDP-3-O-(beta-hydroxymyristoyl)-D-glucosamine + HMA -> H+ + UDP-2,3-bis(3-hydroxytetradecanoyl)glucosamine + ACP  (cytosol)
   Genes: 2776382017

4. UDP-2,3-bis[(3R)-3-hydroxymyristoyl]-alpha-D-glucosamine 2,3-bis[(3R)-3-hydroxymyristoyl]-beta-D-glucosaminyl 1-phosphate phosphohydrolase, EC 3.6.1.54
   H2O + UDP-2,3-bis(3-hydroxytetradecanoyl)glucosamine -> 2 H+ + UMP + Lipid X  (cytosol)

5. UDP-2,3-bis(3-hydroxytetradecanoyl)glucosamine:2,3-bis-(3-hydroxytetradecanoyl)-alpha-D-glucosaminyl-1-phosphate 2,3-bis(3-hydroxytetradecanoyl)-glucosaminyltransferase, EC 2.4.1.182
   UDP-2,3-bis(3-hydroxytetradecanoyl)glucosamine + Lipid X <-> UDP + Lipid A disaccharide  (cytosol)
   Genes: 2776381781

6. ATP:2,3,2',3'-tetrakis(3-hydroxytetradecanoyl)-D-glucosaminyl-beta-D-1,6-glucosaminyl-alpha-phosphate 4-O'-phosphotransferase, EC 2.7.1.130
   ATP + Lipid A disaccharide -> H+ + ADP + Lipid IV(A)  (cytosol)
   Genes: 2776381778

Genes: 2776381785, 2776381781, 2776381778, 2776382017, 2776381783

Subsystem: lipid IVA biosynthesis (generic)